L-methionine biosynthesis I in an organism or community that the file does not name
Subsystem of GCA_006742065.1 (dienerlab/2026_strain_course), a genome-scale metabolic model of an organism or community that the file does not name. It holds 20 reactions and 8 genes.

reaction | equation | compartment | EC | gene rule | PMID
rxn01304_c0: Succinyl-CoA:L-homoserine O-succinyltransferase | Succinyl-CoA + L-Homoserine => CoA + O-Succinyl-L-homoserine | cytosol | 2.3.1.46 | AP019716_1_939 | -
rxn01816_c0: O-Succinyl-L-homoserine succinate-lyase (adding cysteine) | H+ + Succinate + Cystathionine <=> L-Cysteine + O-Succinyl-L-homoserine | cytosol | 2.5.1.48 | AP019716_1_1580 or AP019716_1_280 or AP019716_1_548 | -
rxn00566_c0: L-Cysteine hydrogen-sulfide-lyase (deaminating; pyruvate-forming) | H2O + L-Cysteine => H+ + Pyruvate + NH3 + H2S | cytosol | 4.4.1.13 | AP019716_1_1580 or AP019716_1_280 or AP019716_1_524 or AP019716_1_548 or AP019717_1_113 | -
rxn01735_c0: L-Cystine L-Cysteine-lyase (deaminating) | H2O + L-Cystine <=> Pyruvate + NH3 + Thiocysteine | cytosol | 4.4.1.13 | AP019716_1_1580 or AP019716_1_280 or AP019716_1_524 or AP019716_1_548 or AP019717_1_113 | -
rxn05957_c0: O4-succinyl-L-homoserine:hydrogen sulfide S-(3-amino-3-carboxypropyl)transferase | H2S + O-Succinyl-L-homoserine <=> Succinate + Homocysteine | cytosol | 2.5.1.48 | AP019716_1_1580 or AP019716_1_280 or AP019716_1_548 | -
rxn03383_c0: O4-succinyl-L-homoserine:L-selenocysteine Se-(3-amino-3-carboxypropyl)transferase | Selenocysteine + O-Succinylhomoserine <=> H+ + Succinate + Selenocystathionine | cytosol | 2.5.1.48 | AP019716_1_1580 or AP019716_1_280 or AP019716_1_548 | -
rxn15395_c0: O-Succinyl-L-homoserine succinate-lyase (adding cysteine) | L-Cysteine + O-Succinyl-L-homoserine <=> H+ + Succinate + (2R)-2-azaniumyl-4-{[(2R)-2-azaniumyl-2-carboxylatoethyl]sulfanyl}butanoate | cytosol | 2.5.1.48 | AP019716_1_1580 or AP019716_1_280 or AP019716_1_548 | -
rxn15166_c0: L-cystathionine L-homocysteine-lyase (deaminating; pyruvate-forming) | H2O + (2R)-2-azaniumyl-4-{[(2R)-2-azaniumyl-2-carboxylatoethyl]sulfanyl}butanoate => Pyruvate + NH3 + Homocysteine | cytosol | 4.4.1.13 | AP019716_1_1580 or AP019716_1_280 or AP019716_1_548 or AP019717_1_113 | -
rxn00693_c0: 5-Methyltetrahydrofolate:L-homocysteine S-methyltransferase | Homocysteine + 5-Methyltetrahydrofolate => L-Methionine + Tetrahydrofolate | cytosol | 2.1.1.13 | AP019716_1_1087 | -
rxn03052_c0: 5-Methyltetrahydropteroyltri-L-glutamate:L-homocysteine S-methyltransferase | Homocysteine + 5-Methyltetrahydropteroyltri-L-glutamate => L-Methionine + Tetrahydropteroyltri-L-glutamate | cytosol | 2.1.1.14 | AP019717_1_288 | -
rxn16206_c0: 5-methyltetrahydropteroyltri-L-glutamate:L-selenohomocysteine Se-methyltransferase | 5-Methyltetrahydropteroyltri-L-glutamate + Selenohomocysteine <=> Tetrahydropteroyltri-L-glutamate + Selenomethionine | cytosol | 2.1.1.14 | AP019716_1_1087 or AP019717_1_288 | -
rxn03379_c0: Selenocystathionine L-homocysteine-lyase (deaminating) | H2O + Selenocystathionine => Pyruvate + NH3 + Selenohomocysteine | cytosol | 4.4.1.13 | AP019716_1_1580 or AP019716_1_280 or AP019716_1_548 or AP019717_1_113 | -
rxn03382_c0: O-Acetylhomoserine succinate-lyase (adding cysteine) | Selenocysteine + O-Acetylhomoserine <=> H+ + Acetate + Selenocystathionine | cytosol | 2.5.1.48 | AP019716_1_1580 or AP019716_1_280 or AP019716_1_548 | -
rxn02302_c0: O-Acetyl-L-homoserine succinate-lyase (adding cysteine) | O-Acetyl-L-homoserine + L-Cysteine <=> H+ + Acetate + Cystathionine | cytosol | 2.5.1.48 | AP019716_1_1580 or AP019716_1_280 or AP019716_1_548 | -
rxn00950_c0: Cystathionine L-homocysteine-lyase (deaminating) | H2O + Cystathionine => Pyruvate + NH3 + Homocysteine | cytosol | 4.4.1.13 | AP019716_1_1580 or AP019716_1_280 or AP019716_1_548 or AP019717_1_113 | -
rxn06820_c0: O-phosphorylhomoserine:selenocysteine Se-(3-amino-3-carboxypropyl)transferase | Selenocysteine + O-Phosphorylhomoserine <=> Phosphate + H+ + Selenocystathionine | cytosol | 2.5.1.48 | AP019716_1_1580 or AP019716_1_280 or AP019716_1_548 | -
rxn09948_c0: O-succinylhomoserine lyase (methanethiol) | MTTL + O-Succinyl-L-homoserine => H+ + L-Methionine + Succinate | cytosol | 2.5.1.48 | AP019716_1_1580 or AP019716_1_280 or AP019716_1_548 | -
rxn06282_c0: S-Alkyl-L-cysteine alkylthiol-lyase (deaminating) | H2O + H+ + S-Alkyl-L-cysteine => Pyruvate + NH3 + Alkyl thiol | cytosol | 4.4.1.13 | AP019716_1_1580 or AP019716_1_280 or AP019716_1_548 or AP019717_1_113 | -
rxn06404_c0: RS-CH2-CH(NH3+)COO- thiol-lyase (deaminating) | H2O + H+ + S-Aryl-L-cysteine => Pyruvate + NH3 + RSH | cytosol | 4.4.1.13 | AP019716_1_1580 or AP019716_1_280 or AP019716_1_548 or AP019717_1_113 | -
rxn15500_c0: O-phosphorylhomoserine:selenocysteine Se-(3-amino-3-carboxypropyl)transferase | O-Phospho-L-homoserine + Selenocysteine => Phosphate + Selenocystathionine | cytosol | 2.5.1.48 | AP019716_1_1580 or AP019716_1_280 or AP019716_1_548 | -

Genes: AP019716_1_1580, AP019716_1_280, AP019716_1_524, AP019716_1_548, AP019717_1_113, AP019716_1_1087, AP019716_1_939, AP019717_1_288